Cardiolipin Biosynthesis CL(14:0/14:0/18:2(9Z,12Z)/14:0) (SMP0273357)

Organism: Mus musculus
Category: Metabolite Pathway / Metabolic

Summary
Cardiolipin (CL) is an important component of the inner mitochondrial membrane where it constitutes about 20% of the total lipid composition. It is essential for the optimal function of numerous enzymes that are involved in mitochondrial energy metabolism (Wikipedia). Cardiolipin biosynthesis occurs mainly in the mitochondria, but there also exists an alternative synthesis route for CDP-diacylglycerol that takes place in the endoplasmic reticulum. This second route may supplement this pathway. All membrane-localized enzymes are coloured dark green in the image. First, dihydroxyacetone phosphate (or glycerone phosphate) from glycolysis is used by the cytosolic enzyme glycerol-3-phosphate dehydrogenase [NAD(+)] to synthesize sn-glycerol 3-phosphate. Second, the mitochondrial outer membrane enzyme glycerol-3-phosphate acyltransferase esterifies an acyl-group to the sn-1 position of sn-glycerol 3-phosphate to form 1-acyl-sn-glycerol 3-phosphate (lysophosphatidic acid or LPA). Third, the enzyme 1-acyl-sn-glycerol-3-phosphate acyltransferase converts LPA into phosphatidic acid (PA or 1,2-diacyl-sn-glycerol 3-phosphate) by esterifying an acyl-group to the sn-2 position of the glycerol backbone. PA is then transferred to the inner mitochondrial membrane to continue cardiolipin synthesis. Fourth, magnesium-dependent phosphatidate cytidylyltransferase catalyzes the conversion of PA into CDP-diacylglycerol. Fifth, CDP-diacylglycerol--glycerol-3-phosphate 3-phosphatidyltransferase synthesizes phosphatidylglycerophosphate (PGP). Sixth, phosphatidylglycerophosphatase and protein-tyrosine phosphatase dephosphorylates PGP to form phosphatidylglycerol (PG). Last, cardiolipin synthase catalyzes the synthesis of cardiolipin by transferring a phosphatidyl group from a second CDP-diacylglycerol to PG. It requires a divalent metal cation cofactor.

References
PMID 3027100, PMID 3755721, PMID 3015943, PMID 1721057, PMID 16682971, PMID 16141072